Transport, extracellular in Homo sapiens (part 11 of 19)
Subsystem of GeneralModel (HelikarLab/COMO), a genome-scale metabolic model of Homo sapiens. It holds 2693 reactions and 293 genes.

1437. Transport of 3Alpha-Hydroxy-5Beta-Androstan-17-One, Extracellular
   3Alpha-Hydroxy-5Beta-Androstan-17-One [cytoplasm] + ATP [cytoplasm] + H2O [cytoplasm] -> ADP [cytoplasm] + 3Alpha-Hydroxy-5Beta-Androstan-17-One [extracellular] + H+ [cytoplasm] + Orthophosphate [cytoplasm]
   Genes: ABCB1
   Note: Our studies indicate that several sex-steroid hormones are substrates for P-gp-mediated transport and are also able to induce P-gp expression at both the protein and mRNA level in vitro. Stimulation of P-gp ATPase catalytic activity by steroid hormones was also observed, suggesting physical interactions and identifying a need for further investigations to understand the in vivo effects of endogenous and synthetic steroid hormones on the expression and function of P-gp.

1438. HMR 9178
   3Alpha-Hydroxy-5Beta-Androstan-17-One [cytoplasm] <-> 3Alpha-Hydroxy-5Beta-Androstan-17-One [extracellular]

1439. Transport of 5-amino-1-(5-phospho-D-ribosyl)imidazole-4-carboxamide(2-)
   5-Amino-1-(5-Phospho-D-Ribosyl)Imidazole-4-Carboxamide [extracellular] <-> 5-Amino-1-(5-Phospho-D-Ribosyl)Imidazole-4-Carboxamide [cytoplasm]

1440. Transport of Alanylalanine by the apical PEPT1 amino acid transporters across the brush border cells of the enterocytes of the intestine and renal cells
   D-Alanyl-D-Alanine [extracellular] + H+ [extracellular] -> D-Alanyl-D-Alanine [cytoplasm] + H+ [cytoplasm]
   Genes: SLC15A1
   Evidence: PMID 10330047
   Note: PEPT1 appears to transport all di- and tri- peptides across the brush border of the intestinal cells (Sareen S. Gropper, Jack L. Smith, James L. Groff (2009) Advanced nutrition and human metabolism, Wadsworth cengage learning, 5th edition, page 193). PEPT1 is expressed highly in intestinal cells where as PEPT2 is localized to renal cells (PMID: 10330047).

1441. Transport of AlaArgCys, Extracellular
   Alanyl-Arginyl-Cysteine [extracellular] + H+ [extracellular] <-> Alanyl-Arginyl-Cysteine [cytoplasm] + H+ [cytoplasm]
   Genes: SLC15A1 or SLC15A2

1442. Transport of AlaArgGly, Extracellular
   Alanyl-Arginyl-Glycine [extracellular] + H+ [extracellular] <-> Alanyl-Arginyl-Glycine [cytoplasm] + H+ [cytoplasm]
   Genes: SLC15A1 or SLC15A2

1443. Transport of AlaAsnLeu, Extracellular
   Alanyl-Asparaginyl-Leucine [extracellular] + H+ [extracellular] <-> Alanyl-Asparaginyl-Leucine [cytoplasm] + H+ [cytoplasm]
   Genes: SLC15A1 or SLC15A2

1444. Transport of AlaGlyLys, Extracellular
   Alanyl-Glycyl-Lysine [extracellular] + H+ [extracellular] <-> Alanyl-Glycyl-Lysine [cytoplasm] + H+ [cytoplasm]
   Genes: SLC15A1 or SLC15A2

1445. Transport of AlaHisAla, Extracellular
   Alanyl-Histidyl-Alanine [extracellular] + H+ [extracellular] <-> Alanyl-Histidyl-Alanine [cytoplasm] + H+ [cytoplasm]
   Genes: SLC15A1 or SLC15A2

1446. Transport of AlaLysThr, Extracellular
   Alanyl-Lysine-Threonine [extracellular] + H+ [extracellular] <-> Alanyl-Lysine-Threonine [cytoplasm] + H+ [cytoplasm]
   Genes: SLC15A1 or SLC15A2

1447. Aldosterone transport
   Aldosterone [cytoplasm] <-> Aldosterone [extracellular]
   Note: specific mechanism not known NJ

1448. ALLTNt
   Allantoin [cytoplasm] <-> Allantoin [extracellular]
   Note: no evidence for such reaction, diffusion assumed.

1449. Assumed Passive Diffusion into Extracellular Space
   S-Adenosylmethioninamine [cytoplasm] <-> S-Adenosylmethioninamine [extracellular]
   Note: This is a clear indication for a competitive mode of interaction suggesting that SAM is accepted as transport substrate and hence may use equilibrative nucleoside carrier systems to cross the BBB.

1450. Transport of S-Adenosyl-L-Methionine, Paracellular Transport
   S-Adenosyl-L-Methionine [cytoplasm] <-> S-Adenosyl-L-Methionine [extracellular]
   Note: This low cell accumulation supports the finding of paracellular transport as the only mode of cell membrane transport. Increased hepatocellular protection for SAMe may be accomplished by converting SAMe to a more lipid-soluble prodrug.

1451. S-Adenosyl-L-Methionine:Histamine N-Tele-Methyltransferase, Extracellular
   S-Adenosyl-L-Methionine + Histamine -> S-Adenosyl-L-Homocysteine + H+ + N(Tele)-Methylhistaminium  (extracellular)
   Genes: HNMT
   Note: possible existence of a membrane-bound form of the HNMT proteins in neuronal cells

1452. Transport of S-adenosyl-L-homocysteine
   S-Adenosyl-L-Homocysteine [extracellular] <-> S-Adenosyl-L-Homocysteine [cytoplasm]

1453. Facilitated Diffusion Through Uniport Oct1 into Extracellular Space, EC 3.6.3.44
   N(Tele)-Methylhistaminium [cytoplasm] <-> N(Tele)-Methylhistaminium [extracellular]
   Genes: SLC22A3
   Note: Uniport transport for histamine, also possibly used for methyl-histamine transport ("solute carrier family 22 (organic cation transporter), member 2 - Polyspecific organic cation transporters in the liver, kidney, intestine, and other organs are critical for elimination of many endogenous small organic cations as well as a wide array of drugs and environmental toxins. This gene is one of three similar cation transporter genes located in a cluster on chromosome 6. The encoded protein contains twelve putative transmembrane domains and is a plasma integral membrane protein. It is found primarily 

1454. Secretion of 19-Hydroxyandrost-4-Ene-3, 17-Dione
   19-Hydroxyandrost-4-Ene-3,17-Dione [cytoplasm] <-> 19-Hydroxyandrost-4-Ene-3,17-Dione [extracellular]
   Note: no evidence for such reaction,diffusion is assumed.

1455. Transport of 5Alpha-Androstane-3, 17-Dione, Extracellular
   5Alpha-Androstane-3,17-Dione [cytoplasm] + ATP [cytoplasm] + H2O [cytoplasm] -> ADP [cytoplasm] + 5Alpha-Androstane-3,17-Dione [extracellular] + H+ [cytoplasm] + Orthophosphate [cytoplasm]
   Genes: ABCB1
   Note: Our studies indicate that several sex-steroid hormones are substrates for P-gp-mediated transport and are also able to induce P-gp expression at both the protein and mRNA level in vitro. Stimulation of P-gp ATPase catalytic activity by steroid hormones was also observed, suggesting physical interactions and identifying a need for further investigations to understand the in vivo effects of endogenous and synthetic steroid hormones on the expression and function of P-gp.

1456. Transport of Androst-4-Ene-3, 17-Dione, Extracellular
   Androst-4-Ene-3,17-Dione [cytoplasm] + ATP [cytoplasm] + H2O [cytoplasm] -> ADP [cytoplasm] + Androst-4-Ene-3,17-Dione [extracellular] + H+ [cytoplasm] + Orthophosphate [cytoplasm]
   Genes: ABCB1
   Note: Our studies indicate that several sex-steroid hormones are substrates for P-gp-mediated transport and are also able to induce P-gp expression at both the protein and mRNA level in vitro. Stimulation of P-gp ATPase catalytic activity by steroid hormones was also observed, suggesting physical interactions and identifying a need for further investigations to understand the in vivo effects of endogenous and synthetic steroid hormones on the expression and function of P-gp.

1457. Glucuronidated compound transport, EC 3.2.1.1
   Androsterone 3-Glucosiduronic Acid [cytoplasm] + ATP [cytoplasm] + H2O [cytoplasm] -> ADP [cytoplasm] + Androsterone 3-Glucosiduronic Acid [extracellular] + H+ [cytoplasm] + Orthophosphate [cytoplasm]
   Genes: ABCC1
   Note: for MDR transport mechanism NJ

1458. Androsterone transport
   Androsterone [extracellular] <-> Androsterone [cytoplasm]
   Evidence: PMID 12770731
   Note: specific mechanism not known, proton dependence for trans-mit transport has been suggested, however directionality and stoichiometry has not yet been elucidated. see PMID: 12770731 and others NJ

1459. Transport of anthranilate
   Anthranilate [extracellular] <-> Anthranilate [cytoplasm]

1460. Xenobiotic transport
   Antipyrine [extracellular] <-> Antipyrine [cytoplasm]
   Note: unknown mechanism, related cyp P450 metabolism reactions NJ

1461. Xenobiotic transport
   Alpha-Pinene Oxide [extracellular] <-> Alpha-Pinene Oxide [cytoplasm]
   Note: unknown mechanism, xenobiotic transport (original and metabolized) NJ

1462. Xenobiotic transport
   (+)-Alpha-Pinene [extracellular] <-> (+)-Alpha-Pinene [cytoplasm]
   Note: unknown mechanism, xenobiotic transport (original and metabolized) NJ

1463. Aquacob(III)alamin uptake
   Aquacob(III)Alamin [extracellular] -> Aquacob(III)Alamin [cytoplasm]
   Note: IT Cobalamin is normally bound to a transcobalami (I-III). Uptake is normally via endocytoces (via lysosome). It is thought that the accobal is release from lysosome in unbounded form but references  are contradictory.

1464. L arabinoase extracellular transport
   L-Arabinose [extracellular] <-> L-Arabinose [cytoplasm]

1465. Transport of D-Arginine, Extracellular
   D-Arginine [extracellular] <-> D-Arginine [cytoplasm]
   Note: no evidence found for specific transporter

1466. Transport of ArgAlaAla, Extracellular
   Arginyl-Alanyl-Alanine [extracellular] + H+ [extracellular] <-> Arginyl-Alanyl-Alanine [cytoplasm] + H+ [cytoplasm]
   Genes: SLC15A1 or SLC15A2

1467. Transport of ArgAlaPhe, Extracellular
   Arginyl-Alanine-Phenylalanine [extracellular] + H+ [extracellular] <-> Arginyl-Alanine-Phenylalanine [cytoplasm] + H+ [cytoplasm]
   Genes: SLC15A1 or SLC15A2

1468. Transport of ArgAlaThr, Extracellular
   Arginyl-Alanyl-Threonine [extracellular] + H+ [extracellular] <-> Arginyl-Alanyl-Threonine [cytoplasm] + H+ [cytoplasm]
   Genes: SLC15A1 or SLC15A2

1469. Transport of ArgArgLys, Extracellular
   Arginyl-Arginyl-Lysine [extracellular] + H+ [extracellular] <-> Arginyl-Arginyl-Lysine [cytoplasm] + H+ [cytoplasm]
   Genes: SLC15A1 or SLC15A2

1470. Transport of ArgArgMet, Extracellular
   Arginyl-Arginyl-Metheonine [extracellular] + H+ [extracellular] <-> Arginyl-Arginyl-Metheonine [cytoplasm] + H+ [cytoplasm]
   Genes: SLC15A1 or SLC15A2

1471. Transport of ArgArg, Extracellular
   Arginyl-Arginine [extracellular] + H+ [extracellular] <-> Arginyl-Arginine [cytoplasm] + H+ [cytoplasm]
   Genes: SLC15A1 or SLC15A2

1472. Transport of ArgCysGly, Extracellular
   Arginyl-Cystinyl-Glycine [extracellular] + H+ [extracellular] <-> Arginyl-Cystinyl-Glycine [cytoplasm] + H+ [cytoplasm]
   Genes: SLC15A1 or SLC15A2

1473. Transport of ArgCysSer, Extracellular
   Arginyl-Cystinyl-Serine [extracellular] + H+ [extracellular] <-> Arginyl-Cystinyl-Serine [cytoplasm] + H+ [cytoplasm]
   Genes: SLC15A1 or SLC15A2

1474. Transport of ArgGluGlu, Extracellular
   Arginyl-Glutamyl-Glutamate [extracellular] + H+ [extracellular] <-> Arginyl-Glutamyl-Glutamate [cytoplasm] + H+ [cytoplasm]
   Genes: SLC15A1 or SLC15A2

1475. Transport of ArgGluPro, Extracellular
   Arginyl-Glutamyl-Proline [extracellular] + H+ [extracellular] <-> Arginyl-Glutamyl-Proline [cytoplasm] + H+ [cytoplasm]
   Genes: SLC15A1 or SLC15A2

1476. Transport of ArgGlyGly, Extracellular
   Arginyl-Glycyl-Glycine [extracellular] + H+ [extracellular] <-> Arginyl-Glycyl-Glycine [cytoplasm] + H+ [cytoplasm]
   Genes: SLC15A1 or SLC15A2

1477. Transport of ArgHisThr, Extracellular
   Arginyl-Histidyl-Threonine [extracellular] + H+ [extracellular] <-> Arginyl-Histidyl-Threonine [cytoplasm] + H+ [cytoplasm]
   Genes: SLC15A1 or SLC15A2

1478. Transport of ArgLeuPhe, Extracellular
   Arginyl-Leucyl-Phenylalanine [extracellular] + H+ [extracellular] <-> Arginyl-Leucyl-Phenylalanine [cytoplasm] + H+ [cytoplasm]
   Genes: SLC15A1 or SLC15A2

1479. Transport of ArgLysAsp, Extracellular
   Arginyl-Lysyl-Aspartate [extracellular] + H+ [extracellular] <-> Arginyl-Lysyl-Aspartate [cytoplasm] + H+ [cytoplasm]
   Genes: SLC15A1 or SLC15A2

1480. Transport of ArgPheArg, Extracellular
   Arginyl-Phenylalanine-Arginine [extracellular] + H+ [extracellular] <-> Arginyl-Phenylalanine-Arginine [cytoplasm] + H+ [cytoplasm]
   Genes: SLC15A1 or SLC15A2

1481. Transport of ArgProMet, Extracellular
   Arginyl-Prolyl-Methionine [extracellular] + H+ [extracellular] <-> Arginyl-Prolyl-Methionine [cytoplasm] + H+ [cytoplasm]
   Genes: SLC15A1 or SLC15A2

1482. Transport of ArgProThr, Extracellular
   Arginyl-Prolyl-Threonine [extracellular] + H+ [extracellular] <-> Arginyl-Prolyl-Threonine [cytoplasm] + H+ [cytoplasm]
   Genes: SLC15A1 or SLC15A2

1483. Transport of ArgSerSer, Extracellular
   Arginyl-Seryl-Serine [extracellular] + H+ [extracellular] <-> Arginyl-Seryl-Serine [cytoplasm] + H+ [cytoplasm]
   Genes: SLC15A1 or SLC15A2

1484. Transport of L-Arginosuccinic Acid
   L-Arginosuccinic Acid [cytoplasm] -> L-Arginosuccinic Acid [extracellular]

1485. Transport of ArgtyrVal, Extracellular
   Argtyrval [extracellular] + H+ [extracellular] <-> Argtyrval [cytoplasm] + H+ [cytoplasm]
   Genes: SLC15A1 or SLC15A2

1486. Transport of ArgValCys, Extracellular
   Arginyl-Valyl-Cysteine [extracellular] + H+ [extracellular] <-> Arginyl-Valyl-Cysteine [cytoplasm] + H+ [cytoplasm]
   Genes: SLC15A1 or SLC15A2

1487. Transport of ArgValTrp, Extracellular
   Arginyl-Valyl-Tryptophan [extracellular] + H+ [extracellular] <-> Arginyl-Valyl-Tryptophan [cytoplasm] + H+ [cytoplasm]
   Genes: SLC15A1 or SLC15A2

1488. Transport of L-Ascorbate by SVCT1 or SVCT2 transporter
   L-Ascorbate [extracellular] + ATP [cytoplasm] + H2O [cytoplasm] + 2 Sodium [extracellular] -> ADP [cytoplasm] + L-Ascorbate [cytoplasm] + H+ [cytoplasm] + 2 Sodium [cytoplasm] + Orthophosphate [cytoplasm]
   Genes: SLC23A1 or SLC23A2
   Note: SVCT1 and SVCT2 differ in their tissue distribution, SVCT1 is more ubiquitously expressed, where as SVCT1 is confined to intestine, liver and kidney. The Na+ symport transport is energized by Na+/K+ ATPase, therefore its a secondary active transport ( G.F.M. Ball (2006) Vitamins their role in the human body, Blackwell publishing, chapter 19, page 395-398). Vitamin C is absorbed only in ascorbate form, can be oxidized into dehydroascorbate, and can then enter the blood stream (Sareen S. Gropper, Jack L. Smith, James L. Groff (2009) Advanced nutrition and human metabolism, Wadsworth cengage lear

1489. L-ascorbate transport via facilitated diffusion
   L-Ascorbate [extracellular] <-> L-Ascorbate [cytoplasm]

1490. L-ascorbate transport via proton symport
   L-Ascorbate [extracellular] + Sodium [extracellular] <-> L-Ascorbate [cytoplasm] + Sodium [cytoplasm]
   Genes: SLC23A2 or SLC23A1

1491. Transport of AsnAsnArg, Extracellular
   Asparaginyl-Asparaginyl-Arginine [extracellular] + H+ [extracellular] <-> Asparaginyl-Asparaginyl-Arginine [cytoplasm] + H+ [cytoplasm]
   Genes: SLC15A1 or SLC15A2

1492. Transport of AsnCysCys, Extracellular
   Asparaginyl-Cysteinyl-Cysteine [extracellular] + H+ [extracellular] <-> Asparaginyl-Cysteinyl-Cysteine [cytoplasm] + H+ [cytoplasm]
   Genes: SLC15A1 or SLC15A2

1493. Transport of AsnMetPro, Extracellular
   Asparaginyl-Methionyl-Proline [extracellular] + H+ [extracellular] <-> Asparaginyl-Methionyl-Proline [cytoplasm] + H+ [cytoplasm]
   Genes: SLC15A1 or SLC15A2

1494. Transport of AsnPheAsp, Extracellular
   Asparaginyl-Phenylalanyl-Aspartate [extracellular] + H+ [extracellular] <-> Asparaginyl-Phenylalanyl-Aspartate [cytoplasm] + H+ [cytoplasm]
   Genes: SLC15A1 or SLC15A2

1495. Transport of AsnPheCys, Extracellular
   Asparaginyl-Phenylalanyl-Cysteine [extracellular] + H+ [extracellular] <-> Asparaginyl-Phenylalanyl-Cysteine [cytoplasm] + H+ [cytoplasm]
   Genes: SLC15A1 or SLC15A2

1496. Transport of AsntyrGly, Extracellular
   Asparaginyl-Tyrosyl-Glycine [extracellular] + H+ [extracellular] <-> Asparaginyl-Tyrosyl-Glycine [cytoplasm] + H+ [cytoplasm]
   Genes: SLC15A1 or SLC15A2

1497. Transport of AsntyrPhe, Extracellular
   Asparaginyl-Tyrosyl-Phenylalanine [extracellular] + H+ [extracellular] <-> Asparaginyl-Tyrosyl-Phenylalanine [cytoplasm] + H+ [cytoplasm]
   Genes: SLC15A1 or SLC15A2

1498. Transport of AsntyrThr, Extracellular
   Asparaginyl-Tyrosyl-Threonine [extracellular] + H+ [extracellular] <-> Asparaginyl-Tyrosyl-Threonine [cytoplasm] + H+ [cytoplasm]
   Genes: SLC15A1 or SLC15A2

1499. Transport of AspAlaArg, Extracellular
   Asparaginyl-Alanyl-Arginine [extracellular] + H+ [extracellular] <-> Asparaginyl-Alanyl-Arginine [cytoplasm] + H+ [cytoplasm]
   Genes: SLC15A1 or SLC15A2

1500. Transport of AspAsnGlu, Extracellular
   Aspartyl-Asparaginyl-Glutamate [extracellular] + H+ [extracellular] <-> Aspartyl-Asparaginyl-Glutamate [cytoplasm] + H+ [cytoplasm]
   Genes: SLC15A1 or SLC15A2

1501. Transport of AspGluPro, Extracellular
   Aspartyl-Glutamyl-Proline [extracellular] + H+ [extracellular] <-> Aspartyl-Glutamyl-Proline [cytoplasm] + H+ [cytoplasm]
   Genes: SLC15A1 or SLC15A2

1502. Transport of AspGlu, Extracellular
   Aspartyl-Glutamate [extracellular] + H+ [extracellular] <-> Aspartyl-Glutamate [cytoplasm] + H+ [cytoplasm]
   Genes: SLC15A1 or SLC15A2

1503. Transport of AspGluTrp, Extracellular
   Aspartyl-Glutamyl-Tryptophan [extracellular] + H+ [extracellular] <-> Aspartyl-Glutamyl-Tryptophan [cytoplasm] + H+ [cytoplasm]
   Genes: SLC15A1 or SLC15A2

1504. Transport of AspHisCys, Extracellular
   Aspartyl-Histidyl-Cysteine [extracellular] + H+ [extracellular] <-> Aspartyl-Histidyl-Cysteine [cytoplasm] + H+ [cytoplasm]
   Genes: SLC15A1 or SLC15A2

1505. Transport of AspHisPro, Extracellular
   Aspartyl-Histidyl-Proline [extracellular] + H+ [extracellular] <-> Aspartyl-Histidyl-Proline [cytoplasm] + H+ [cytoplasm]
   Genes: SLC15A1 or SLC15A2

1506. Transport of AspLysGlu, Extracellular
   Aspartyl-Lysyl-Glutamate [extracellular] + H+ [extracellular] <-> Aspartyl-Lysyl-Glutamate [cytoplasm] + H+ [cytoplasm]
   Genes: SLC15A1 or SLC15A2

1507. Transport of AspLysHis, Extracellular
   Aspartyl-Lysyl-Histidine [extracellular] + H+ [extracellular] <-> Aspartyl-Lysyl-Histidine [cytoplasm] + H+ [cytoplasm]
   Genes: SLC15A1 or SLC15A2

1508. Transport of AspMetAsp, Extracellular
   Aspartyl-Methionyl-Aspartate [extracellular] + H+ [extracellular] <-> Aspartyl-Methionyl-Aspartate [cytoplasm] + H+ [cytoplasm]
   Genes: SLC15A1 or SLC15A2

1509. Transport of AspProLys, Extracellular
   Aspartyl-Prolyl-Lysine [extracellular] + H+ [extracellular] <-> Aspartyl-Prolyl-Lysine [cytoplasm] + H+ [cytoplasm]
   Genes: SLC15A1 or SLC15A2

1510. Transport of AspValAsn, Extracellular
   Aspartyl-Valyl-Asparagine [extracellular] + H+ [extracellular] <-> Aspartyl-Valyl-Asparagine [cytoplasm] + H+ [cytoplasm]
   Genes: SLC15A1 or SLC15A2

1511. Alpha-tocotrienol (Vit. E) transport, EC 3.6.3.14
   Alpha-Tocotrienol [extracellular] -> Alpha-Tocotrienol [cytoplasm]

1512. Transport of Hippurate (Benzoylglycine), Extracellular
   N-Benzoylglycinate [cytoplasm] <-> N-Benzoylglycinate [extracellular]

1513. Transport of Biliverdin
   Biliverdin [cytoplasm] + Sodium [cytoplasm] <-> Biliverdin [extracellular] + Sodium [extracellular]
   Note: no evidence for such reaction, similar transport as bilirubin is assumed.

1514. Beta-Tocopherol (Vit. E) transport
   Beta-Tocopherol [extracellular] -> Beta-Tocopherol [cytoplasm]

1515. Benzoate transport (diffusion)
   Benzoate [extracellular] <-> Benzoate [cytoplasm]

1516. (S)-2-Aminobutanoate
   (S)-2-Aminobutanoate [cytoplasm] <-> (S)-2-Aminobutanoate [extracellular]
   Note: no evidence for such reaction,diffusion is assumed.

1517. Transport of N-Acetylmethionine, Extracellular
   N-Acetylmethionine [cytoplasm] + Sodium [cytoplasm] <-> N-Acetylmethionine [extracellular] + Sodium [extracellular]
   Genes: SLC13A3
   Note: Transport of N-acetylaspartate via murine sodium/dicarboxylate cotransporter NaDC3 and expression of this transporter and aspartoacylase II in ocular tissues in mouse.

1518. Transport of 5Alpha-Pregnane-3, 20-Dione, Extracellular
   5Alpha-Pregnane-3,20-Dione [cytoplasm] + ATP [cytoplasm] + H2O [cytoplasm] -> 5Alpha-Pregnane-3,20-Dione [extracellular] + ADP [cytoplasm] + H+ [cytoplasm] + Orthophosphate [cytoplasm]
   Genes: ABCB1
   Note: Our studies indicate that several sex-steroid hormones are substrates for P-gp-mediated transport and are also able to induce P-gp expression at both the protein and mRNA level in vitro. Stimulation of P-gp ATPase catalytic activity by steroid hormones was also observed, suggesting physical interactions and identifying a need for further investigations to understand the in vivo effects of endogenous and synthetic steroid hormones on the expression and function of P-gp.

1519. Transport of Deoxycholate
   ATP [cytoplasm] + Deoxycholate [cytoplasm] + H2O [cytoplasm] -> ADP [cytoplasm] + Deoxycholate [extracellular] + H+ [cytoplasm] + Orthophosphate [cytoplasm]
   Genes: ABCB11 or ABCC3 or ABCC11
   Note: ABC transport for bile acids

1520. Transport of 13(S)-HPODE, Active
   13-L-Hydroperoxylinoleic Acid [cytoplasm] + ATP [cytoplasm] + H2O [cytoplasm] -> 13-L-Hydroperoxylinoleic Acid [extracellular] + ADP [cytoplasm] + H+ [cytoplasm] + Orthophosphate [cytoplasm]
   Note: Energy required for efflux of long chain fatty acids. We surmised that E. coli already possesses the ability to secrete FFA via native drug efflux pumps or other transport machinery and sought to identify the genes responsible in this study such that they could be overexpressed to allow improved production of FFA.

1521. Transport of 13(S)-HPODE, Diffusion
   13-L-Hydroperoxylinoleic Acid [cytoplasm] <-> 13-L-Hydroperoxylinoleic Acid [extracellular]
   Note: no evidence for such reaction,diffusion is assumed.

1522. Transport of 5(S)-HETE, Active Transport
   5-Hydroxyeicosatetraenoate [cytoplasm] + ATP [cytoplasm] + H2O [cytoplasm] -> 5-Hydroxyeicosatetraenoate [extracellular] + ADP [cytoplasm] + H+ [cytoplasm] + Orthophosphate [cytoplasm]
   Note: Energy required for efflux of long chain fatty acids. We surmised that E. coli already possesses the ability to secrete FFA via native drug efflux pumps or other transport machinery and sought to identify the genes responsible in this study such that they could be overexpressed to allow improved production of FFA.

1523. Transport of 5(S)-HETE, Diffusion
   5-Hydroxyeicosatetraenoate [cytoplasm] <-> 5-Hydroxyeicosatetraenoate [extracellular]
   Note: no evidence for such reaction,diffusion is assumed.

1524. Transport of 2-Hydroxyestrone, Extracellular
   2-Hydroxyestrone [cytoplasm] + ATP [cytoplasm] + H2O [cytoplasm] -> 2-Hydroxyestrone [extracellular] + ADP [cytoplasm] + H+ [cytoplasm] + Orthophosphate [cytoplasm]
   Note: Our studies indicate that several sex-steroid hormones are substrates for P-gp-mediated transport and are also able to induce P-gp expression at both the protein and mRNA level in vitro. Stimulation of P-gp ATPase catalytic activity by steroid hormones was also observed, suggesting physical interactions and identifying a need for further investigations to understand the in vivo effects of endogenous and synthetic steroid hormones on the expression and function of P-gp. Transport mechsniam similar to estrone-sulphate is assumed.

1525. Transport of 2-Methoxyestrone, Extracellular
   2-Methoxyestrone [cytoplasm] + ATP [cytoplasm] + H2O [cytoplasm] -> 2-Methoxyestrone [extracellular] + ADP [cytoplasm] + H+ [cytoplasm] + Orthophosphate [cytoplasm]
   Genes: ABCB1
   Note: Our studies indicate that several sex-steroid hormones are substrates for P-gp-mediated transport and are also able to induce P-gp expression at both the protein and mRNA level in vitro. Stimulation of P-gp ATPase catalytic activity by steroid hormones was also observed, suggesting physical interactions and identifying a need for further investigations to understand the in vivo effects of endogenous and synthetic steroid hormones on the expression and function of P-gp.

1526. Transport of 16Alpha-Hydroxyestrone
   16Alpha-Hydroxyestrone [cytoplasm] <-> 16Alpha-Hydroxyestrone [extracellular]
   Note: curation of Harvey. Addition of new rxns to Recon for enabling accurate whole-body physiology. Genes/proteins for the metabolic reactions occurance in the respective organ come from Human proteome data by Kim et al. Corresponding metabolites needed to be mentioned with transport reactions.

1527. Transport of 2-Hydroxyestradiol-17Beta, Extracellular
   2-Hydroxyestradiol [cytoplasm] + ATP [cytoplasm] + H2O [cytoplasm] -> 2-Hydroxyestradiol [extracellular] + ADP [cytoplasm] + H+ [cytoplasm] + Orthophosphate [cytoplasm]
   Genes: ABCB1
   Note: Our studies indicate that several sex-steroid hormones are substrates for P-gp-mediated transport and are also able to induce P-gp expression at both the protein and mRNA level in vitro. Stimulation of P-gp ATPase catalytic activity by steroid hormones was also observed, suggesting physical interactions and identifying a need for further investigations to understand the in vivo effects of endogenous and synthetic steroid hormones on the expression and function of P-gp.

1528. Transport of 2-Methoxyestradiol-17Beta, Extracellular
   2-Methoxyestradiol-17Beta [cytoplasm] + ATP [cytoplasm] + H2O [cytoplasm] -> 2-Methoxyestradiol-17Beta [extracellular] + ADP [cytoplasm] + H+ [cytoplasm] + Orthophosphate [cytoplasm]
   Genes: ABCB1
   Note: Our studies indicate that several sex-steroid hormones are substrates for P-gp-mediated transport and are also able to induce P-gp expression at both the protein and mRNA level in vitro. Stimulation of P-gp ATPase catalytic activity by steroid hormones was also observed, suggesting physical interactions and identifying a need for further investigations to understand the in vivo effects of endogenous and synthetic steroid hormones on the expression and function of P-gp.

1529. Transport of Taurodeoxycholate
   ATP [cytoplasm] + H2O [cytoplasm] + Taurodeoxycholic Acid [cytoplasm] -> ADP [cytoplasm] + H+ [cytoplasm] + Orthophosphate [cytoplasm] + Taurodeoxycholic Acid [extracellular]
   Genes: ABCB11 or ABCC3 or ABCC11
   Note: ABC transport for bile acids

1530. Assumed Passive Diffusion into Extracellular Space
   Uroporphyrin I [cytoplasm] <-> Uroporphyrin I [extracellular]
   Note: no evidence found for specific transporter

1531. Transport of Lipoxin A4, Proton Symport
   Lipoxin A4 [cytoplasm] + H+ [cytoplasm] <-> Lipoxin A4 [extracellular] + H+ [extracellular]
   Note: This influx was sensitive to a number of anionic inhibitors, including 3,5-diiodosalicylic acid (K0.5 12 microM), pentachlorophenol (K0.5 25 microM), alpha-cyano-beta-(1-phenylindol-3-yl) acrylic acid, and the organomercurial agents mersalyl (K0.5 110 microM) and p-hydroxy-mercuribenzoate. Influx, which was Na+ and membrane voltage independent, exhibited a striking dependence on pH (negative log of dissociation 5.9), results compatible with an H+ + LXA4 anion cotransport system. The LXA4 carrier did not appear to interact with arachidonic acid, prostaglandin E2, 15(S)-hydroxy-(5Z,8Z,11Z,13E)-e

1532. Transport of Lipoxin B4, Proton Symport
   Lipoxin B4 [cytoplasm] + H+ [cytoplasm] <-> Lipoxin B4 [extracellular] + H+ [extracellular]
   Note: This influx was sensitive to a number of anionic inhibitors, including 3,5-diiodosalicylic acid (K0.5 12 microM), pentachlorophenol (K0.5 25 microM), alpha-cyano-beta-(1-phenylindol-3-yl) acrylic acid, and the organomercurial agents mersalyl (K0.5 110 microM) and p-hydroxy-mercuribenzoate. Influx, which was Na+ and membrane voltage independent, exhibited a striking dependence on pH (negative log of dissociation 5.9), results compatible with an H+ + LXA4 anion cotransport system. The LXA4 carrier did not appear to interact with arachidonic acid, prostaglandin E2, 15(S)-hydroxy-(5Z,8Z,11Z,13E)-e

1533. Facilitated Diffusion Through Uniport Oct2 into Extracellular Space, EC 3.6.3.44
   (-)-Salsolinol [cytoplasm] <-> (-)-Salsolinol [extracellular]
   Genes: SLC22A2
   Note: evidence for uptake in kidney and neuroblastoma cells by the OCT2 transporter (encoded by solute carrier (SLC) 22A2 gene)

1534. Assumed Passive Diffusion into Extracellular Space
   Picolinic Acid [cytoplasm] <-> Picolinic Acid [extracellular]
   Note: no evidence found for specific transporter

1535. Transport of Anandamide, Diffusion
   Anandamide [cytoplasm] <-> Anandamide [extracellular]
   Note: Anandamide (AEA) uptake has been described over the last decade to occur by facilitated diffusion, but a protein has yet to be isolated.

1536. Assumed Passive Diffusion into Extracellular Space
   2-Arachidonoylglycerol [cytoplasm] <-> 2-Arachidonoylglycerol [extracellular]
   Note: Passive endocannabinoid membrane transporter (EMT) is likely but not identified. Efficient uptake of these lipids may involve rate-limited simple diffusion, uptake through a putative membrane transporter, or lipid raft-mediated endocytosis depending upon the cell type.

1537. Transport of 5, 6-EET, Active Transport
   5,6-Epoxy-8,11,14-eicosatrienoic Acid [cytoplasm] + ATP [cytoplasm] + H2O [cytoplasm] -> 5,6-Epoxy-8,11,14-eicosatrienoic Acid [extracellular] + ADP [cytoplasm] + H+ [cytoplasm] + Orthophosphate [cytoplasm]
   Note: Energy required for efflux of long chain fatty acids. We surmised that E. coli already possesses the ability to secrete FFA via native drug efflux pumps or other transport machinery and sought to identify the genes responsible in this study such that they could be overexpressed to allow improved production of FFA.

1538. Transport of 5, 6-EET, Diffusion
   5,6-Epoxy-8,11,14-eicosatrienoic Acid [cytoplasm] <-> 5,6-Epoxy-8,11,14-eicosatrienoic Acid [extracellular]
   Note: no evidence for such reaction,diffusion is assumed.

1539. Transport of 8, 9-EET, Diffusion
   8,9-Epoxyeicosatrienoic Acid [cytoplasm] <-> 8,9-Epoxyeicosatrienoic Acid [extracellular]
   Note: no evidence for such reaction,diffusion is assumed.

1540. Transport of 8, 9-EET, Active Transport
   8,9-Epoxyeicosatrienoic Acid [cytoplasm] + ATP [cytoplasm] + H2O [cytoplasm] -> 8,9-Epoxyeicosatrienoic Acid [extracellular] + ADP [cytoplasm] + H+ [cytoplasm] + Orthophosphate [cytoplasm]
   Note: Energy required for efflux of long chain fatty acids. We surmised that E. coli already possesses the ability to secrete FFA via native drug efflux pumps or other transport machinery and sought to identify the genes responsible in this study such that they could be overexpressed to allow improved production of FFA.

1541. Transport of 9 (10)-Epome, Active Transport
   9,10-Epoxyoctadecenoic acid (9(10)-EpOME) [cytoplasm] + ATP [cytoplasm] + H2O [cytoplasm] -> 9,10-Epoxyoctadecenoic acid (9(10)-EpOME) [extracellular] + ADP [cytoplasm] + H+ [cytoplasm] + Orthophosphate [cytoplasm]
   Note: Energy required for efflux of long chain fatty acids. We surmised that E. coli already possesses the ability to secrete FFA via native drug efflux pumps or other transport machinery and sought to identify the genes responsible in this study such that they could be overexpressed to allow improved production of FFA.

1542. Transport of 9 (10)-Epome, Diffusion
   9,10-Epoxyoctadecenoic acid (9(10)-EpOME) [cytoplasm] <-> 9,10-Epoxyoctadecenoic acid (9(10)-EpOME) [extracellular]
   Note: no evidence for such reaction,diffusion is assumed.

1543. Transport of 12 (13)-Epome, FATP
   (9Z)-12,13-Epoxyoctadecenoic acid (12(13)-EpOME) [cytoplasm] + ATP [cytoplasm] + H2O [cytoplasm] -> (9Z)-12,13-Epoxyoctadecenoic acid (12(13)-EpOME) [extracellular] + ADP [cytoplasm] + H+ [cytoplasm] + Orthophosphate [cytoplasm]
   Note: Energy required for long chain fatty acid efflux. We surmised that E. coli already possesses the ability to secrete FFA via native drug efflux pumps or other transport machinery and sought to identify the genes responsible in this study such that they could be overexpressed to allow improved production of FFA

1544. Transport of 12 (13)-Epome, Diffusion
   (9Z)-12,13-Epoxyoctadecenoic acid (12(13)-EpOME) [cytoplasm] <-> (9Z)-12,13-Epoxyoctadecenoic acid (12(13)-EpOME) [extracellular]

1545. Glucuronidated bile acid excretion (CA-24G)
   ATP [cytoplasm] + Cholic acid-24glucuronide, CA-24G [cytoplasm] + H2O [cytoplasm] -> ADP [cytoplasm] + Cholic acid-24glucuronide, CA-24G [extracellular] + H+ [cytoplasm] + Orthophosphate [cytoplasm]
   Genes: (ABCC3) or ABCC2 or (ABCG2)
   Note: Glucuronidated bile acids in the liver are readily excreted into urine and/or bile. Glucuronidated BAs in the ileocyte and colonocyte are exported across apical membrane by MRP2 or ABCG2 or across the basolateral membrane by MRP3. AH

1546. Glucuronidated Compound Transport (CA-24G)
   Cholic acid-24glucuronide, CA-24G [cytoplasm] <-> Cholic acid-24glucuronide, CA-24G [endoplasmic_reticulum]
   Note: Based on BILDGLCURtr on VMH, which transports similar compound. AH

1547. CAMP transport (ATP-dependent)
   ATP [cytoplasm] + 3,5-Cyclic Adenosine Monophosphate [cytoplasm] + H2O [cytoplasm] -> ADP [cytoplasm] + 3,5-Cyclic Adenosine Monophosphate [extracellular] + H+ [cytoplasm] + Orthophosphate [cytoplasm]
   Genes: ABCC4 or ABCC5 or ABCC11

1548. Transport of Carnosine
   Carnosine [extracellular] <-> Carnosine [cytoplasm]

1549. Beta-carotene transport via diffusion
   Beta-Carotene [extracellular] <-> Beta-Carotene [cytoplasm]

1550. Transport of L-Carnosine by the apical PEPT1 amino acid transporters across the brush border cells of the enterocytes of the intestine and renal cells
   Carnosine [extracellular] + H+ [extracellular] -> Carnosine [cytoplasm] + H+ [cytoplasm]
   Genes: SLC15A1
   Evidence: PMID 10330047
   Note: PEPT1 appears to transport all di- and tri- peptides across the brush border of the intestinal cells (Sareen S. Gropper, Jack L. Smith, James L. Groff (2009) Advanced nutrition and human metabolism, Wadsworth cengage learning, 5th edition, page 193). PEPT1 is expressed highly in intestinal cells where as PEPT2 is localized to renal cells (PMID: 10330047).

1551. Xenobiotic transport
   (-)-Trans-Carveol [extracellular] <-> (-)-Trans-Carveol [cytoplasm]
   Note: unknown mechanism, xenobiotic transport (original and metabolized) NJ

1552. Transport of N-carbamoyl-L-aspartate
   N-Carbamoyl-L-Aspartate [extracellular] <-> N-Carbamoyl-L-Aspartate [cytoplasm]

1553. Glucuronidated bile acid excretion (CDCA-24G)
   ATP [cytoplasm] + Chenodeoxycholic acid-24glucuronide, CDCA-24G [cytoplasm] + H2O [cytoplasm] -> ADP [cytoplasm] + Chenodeoxycholic acid-24glucuronide, CDCA-24G [extracellular] + H+ [cytoplasm] + Orthophosphate [cytoplasm]
   Genes: (ABCC3) or ABCB11 or ABCC2 or (ABCG2)
   Note: Glucuronidated bile acids in the liver are readily excreted into urine and/or bile. Glucuronidated BAs in the ileocyte and colonocyte are exported across apical membrane by MRP2 or ABCG2 or across the basolateral membrane by MRP3. AH

1554. Glucuronidated Compound Transport (CDCA-24G)
   Chenodeoxycholic acid-24glucuronide, CDCA-24G [cytoplasm] <-> Chenodeoxycholic acid-24glucuronide, CDCA-24G [endoplasmic_reticulum]
   Note: Based on BILDGLCURtr on VMH, which transports similar compound. AH

1555. Glucuronidated bile acid excretion (CDCA-3G)
   ATP [cytoplasm] + Chenodeoxycholic acid-3glucuronide, CDCA-3G [cytoplasm] + H2O [cytoplasm] -> ADP [cytoplasm] + Chenodeoxycholic acid-3glucuronide, CDCA-3G [extracellular] + H+ [cytoplasm] + Orthophosphate [cytoplasm]
   Genes: (ABCC3) or ABCB11 or ABCC2 or (ABCG2)
   Note: Glucuronidated bile acids in the liver are readily excreted into urine and/or bile. Glucuronidated BAs in the ileocyte and colonocyte are exported across apical membrane by MRP2 or ABCG2 or across the basolateral membrane by MRP3. AH

1556. Glucuronidated Compound Transport (CDCA-3G)
   Chenodeoxycholic acid-3glucuronide, CDCA-3G [cytoplasm] <-> Chenodeoxycholic acid-3glucuronide, CDCA-3G [endoplasmic_reticulum]
   Note: Based on BILDGLCURtr on VMH, which transports similar compound. AH

1557. Assumed Passive Diffusion into Extracellular Space
   Malonic Dialdehyde [cytoplasm] <-> Malonic Dialdehyde [extracellular]
   Note: evidence of concentration dependant uptake in fibroblasts of rats

1558. Transport of 6-Oxo-Prostaglandin F1Alpha, Intracellular
   6-Oxo-Prostaglandin F1Alpha [endoplasmic_reticulum] <-> 6-Oxo-Prostaglandin F1Alpha [cytoplasm]
   Note: no evidence for such reaction,diffusion is assumed.

1559. Transport of 5-S-Cysteinyldopa
   5-S-Cysteinyldopa [cytoplasm] <-> 5-S-Cysteinyldopa [extracellular]

1560. Transport of 5Beta-Cholestane-3Alpha, 7Alpha, 12Alpha, 24S, 25-Pentol, Active Transport
   5Beta-Cholestane-3Alpha,7Alpha,12Alpha,24S,25-Pentol [cytoplasm] + ATP [cytoplasm] + H2O [cytoplasm] -> 5Beta-Cholestane-3Alpha,7Alpha,12Alpha,24S,25-Pentol [extracellular] + ADP [cytoplasm] + H+ [cytoplasm] + Orthophosphate [cytoplasm]
   Genes: ABCB11 or ABCC3 or ABCC11
   Note: bile acid transport by ABC transporter

1561. Active Transport of 8-Dehydrocholesterol
   8-Dehydrocholesterol [cytoplasm] + ATP [cytoplasm] + H2O [cytoplasm] -> 8-Dehydrocholesterol [extracellular] + ADP [cytoplasm] + H+ [cytoplasm] + Orthophosphate [cytoplasm]
   Note: no evidence for such reaction, transport mechanism similar to cholesterol is assumed.